One subsystem of v1 (niazchebuet/mazie_CH), a genome-scale metabolic model of Zea mays: 5 reactions and 1 gene.
The model file names no subsystems; reactions are grouped by the subsystem or pathway that their identifiers have in BiGG, VMH, KEGG or MetaCyc, so a group may be only a fragment of its pathway.

- H+ + NADPH + 2 Farnesyl-Pp => 2 Diphosphate + NADP + Squalene in the  Bundle sheath mitochondria. squalene synthase, encoded by LOC541614.
- H+ + NADPH + 2 Farnesyl-Pp => NADP + 2 Diphosphate + Squalene in the  Bundle sheath plastid. squalene synthase, encoded by LOC541614.
- H+ + NADPH + 2 Farnesyl-Pp => 2 Diphosphate + NADP + Squalene in the  Bundle Sheath Peroxisome. squalene synthase, encoded by LOC541614.
- H+ + NADPH + 2 Farnesyl-Pp => 2 Diphosphate + NADP + Squalene in the  Mesophyll mitochondria. squalene synthase, encoded by LOC541614.
- H+ + NADPH + 2 Farnesyl-Pp => NADP + 2 Diphosphate + Squalene in the  Mesophyll plastid. squalene synthase, encoded by LOC541614.

Subsystem: superpathway of ergosterol biosynthesis I